Nucleotide metabolism - Spiroplasma litorale
KEGG pathway sll01232
Organism: Spiroplasma litorale (Prokaryotes > Bacteria > Mycoplasmatota > Spiroplasma)
Genes are placed on KEGG's reference pathway by orthology. The organism may not use every step.
Class: Pathway map

Guanine ribonucleotide biosynthesis, IMP => GDP,GTP (module M00050, partly present)
1. IMP => Xanthosine 5'-phosphate. IMP + NAD+ + H2O <=> Xanthosine 5'-phosphate + NADH + H+ (R01130, EC 1.1.1.205). Catalysed by IMP dehydrogenase: guaB (SLITO_v1c01000).
2. Xanthosine 5'-phosphate => GMP. ATP + Xanthosine 5'-phosphate + Ammonia <=> AMP + Diphosphate + GMP (R01230, EC 6.3.5.2). Catalysed by GMP synthase (glutamine-hydrolysing): guaA (SLITO_v1c00990). Alternatively: ATP + Xanthosine 5'-phosphate + L-Glutamine + H2O <=> AMP + Diphosphate + GMP + L-Glutamate (R01231, EC 6.3.5.2). Catalysed by GMP synthase (glutamine-hydrolysing): guaA.
3. GMP <=> GDP. ATP + GMP <=> ADP + GDP (R00332, EC 2.7.4.8). Catalysed by guanylate kinase: gmk (SLITO_v1c01770).
4. GDP <=> GTP. Reaction R00330. No gene is listed for this step.

Deoxyribonucleotide biosynthesis, ADP/GDP/CDP/UDP => dATP/dGTP/dCTP/dUTP (module M00053, partly present)
1. ADP => dADP. dADP + Thioredoxin disulfide + H2O <=> Thioredoxin + ADP (R02017, EC 1.17.4.1). Catalysed by ribonucleoside-diphosphate reductase alpha chain: nrdE (SLITO_v1c00920); ribonucleoside-diphosphate reductase beta chain: nrdF (SLITO_v1c00900).
2. dADP <=> dATP. Reaction R01137. No gene is listed for this step.
3. New starting compound: GDP => dGDP. dGDP + Thioredoxin disulfide + H2O <=> GDP + Thioredoxin (R02019, EC 1.17.4.1). Catalysed by ribonucleoside-diphosphate reductase alpha chain: nrdE; ribonucleoside-diphosphate reductase beta chain: nrdF.
4. dGDP <=> dGTP. Reaction R01857. No gene is listed for this step.
5. New starting compound: CDP => dCDP. dCDP + Thioredoxin disulfide + H2O <=> Thioredoxin + CDP (R02024, EC 1.17.4.1). Catalysed by ribonucleoside-diphosphate reductase alpha chain: nrdE; ribonucleoside-diphosphate reductase beta chain: nrdF.
6. dCDP <=> dCTP. Reaction R02326. No gene is listed for this step.
7. New starting compound: UDP <=> dUDP. dUDP + Thioredoxin disulfide + H2O <=> Thioredoxin + UDP (R02018, EC 1.17.4.1). Catalysed by ribonucleoside-diphosphate reductase alpha chain: nrdE; ribonucleoside-diphosphate reductase beta chain: nrdF.
8. dUDP <=> dUTP. Reaction R02331. No gene is listed for this step.

Adenine ribonucleotide biosynthesis, IMP => ADP,ATP (module M00049, partly present)
1. IMP => N6-(1,2-Dicarboxyethyl)-AMP. GTP + IMP + L-Aspartate <=> GDP + Orthophosphate + N6-(1,2-Dicarboxyethyl)-AMP (R01135, EC 6.3.4.4). Catalysed by adenylosuccinate synthase: purA (SLITO_v1c10910).
2. N6-(1,2-Dicarboxyethyl)-AMP => AMP. N6-(1,2-Dicarboxyethyl)-AMP <=> Fumarate + AMP (R01083, EC 4.3.2.2). Catalysed by adenylosuccinate lyase: purB (SLITO_v1c10900).
3. AMP <=> ADP. ATP + AMP <=> 2 ADP (R00127, EC 2.7.4.3). Catalysed by adenylate kinase: adk (SLITO_v1c09820).
4. ADP <=> ATP. Reaction R00331. No gene is listed for this step.

Pyrimidine ribonucleotide biosynthesis, UMP => UDP/UTP,CDP/CTP (module M00052, partly present)
1. UMP <=> UDP. ATP + UMP <=> ADP + UDP (R00158, EC 2.7.4.22). Catalysed by uridylate kinase: pyrH (SLITO_v1c08560).
2. UDP <=> UTP. Reaction R00156. No gene is listed for this step.
3. UTP => CTP. ATP + UTP + Ammonia <=> ADP + Orthophosphate + CTP (R00571, EC 6.3.4.2). Catalysed by CTP synthase: pyrG (SLITO_v1c10690). Alternatively: ATP + UTP + L-Glutamine + H2O <=> ADP + Orthophosphate + CTP + L-Glutamate (R00573, EC 6.3.4.2). Catalysed by CTP synthase: pyrG.
4. CTP <=> CDP. Reaction R00570. No gene is listed for this step.

Pyrimidine deoxyribonucleotide biosynthesis, UDP => dTTP (module M00938, partly present)
1. UDP <=> dUDP. Reaction R02018 (nrdE, nrdF), as in step 7 of module M00053.
2. dUDP <=> dUTP. Reaction R02331. No gene is listed for this step.
3. dUTP => dUMP. Reaction R02100. No gene is listed for this step.
4. dUMP => dTMP. dUMP + 5,10-Methylenetetrahydrofolate <=> Dihydrofolate + dTMP (R02101, EC 2.1.1.45). Catalysed by thymidylate synthase: thyA (SLITO_v1c02700).
5. dTMP => dTDP. ATP + dTMP <=> ADP + dTDP (R02094, EC 2.7.4.9). Catalysed by dTMP kinase: tmk (SLITO_v1c00080).
6. dTDP <=> dTTP. Reaction R02093. No gene is listed for this step.

Further reactions
* Inosine <=> Hypoxanthine. Inosine + Orthophosphate <=> Hypoxanthine + alpha-D-Ribose 1-phosphate (R01863, EC 2.4.2.1). Catalysed by purine-nucleoside phosphorylase: deoD (SLITO_v1c00730).
* Guanosine <=> Guanine. Guanosine + Orthophosphate <=> Guanine + alpha-D-Ribose 1-phosphate (R02147, EC 2.4.2.1). Catalysed by purine-nucleoside phosphorylase: deoD.
* Adenine <=> AMP. AMP + Diphosphate <=> Adenine + 5-Phospho-alpha-D-ribose 1-diphosphate (R00190, EC 2.4.2.7). Catalysed by adenine phosphoribosyltransferase: apt (SLITO_v1c03660).
* Hypoxanthine => IMP. IMP + Diphosphate <=> Hypoxanthine + 5-Phospho-alpha-D-ribose 1-diphosphate (R01132, EC 2.4.2.8). Catalysed by hypoxanthine phosphoribosyltransferase: hprT (SLITO_v1c03130), hprT (SLITO_v1c09060), hprT (SLITO_v1c10890).
* GMP => IMP. IMP + Ammonia + NADP+ <=> GMP + NADPH + H+ (R01134, EC 1.7.1.7). Catalysed by GMP reductase: guaC (SLITO_v1c03840).
* Deoxyguanosine <=> Guanine. Deoxyguanosine + Orthophosphate <=> Guanine + 2-Deoxy-D-ribose 1-phosphate (R01969, EC 2.4.2.1). Catalysed by purine-nucleoside phosphorylase: deoD.
* Guanine => GMP. GMP + Diphosphate <=> Guanine + 5-Phospho-alpha-D-ribose 1-diphosphate (R01229, EC 2.4.2.8). Catalysed by hypoxanthine phosphoribosyltransferase: hprT.
* dGMP <=> dGDP. ATP + dGMP <=> ADP + dGDP (R02090, EC 2.7.4.8). Catalysed by guanylate kinase: gmk.
* Uracil => UMP. UMP + Diphosphate <=> Uracil + 5-Phospho-alpha-D-ribose 1-diphosphate (R00966, EC 2.4.2.9). Catalysed by uracil phosphoribosyltransferase: upp (SLITO_v1c00420); pyrimidine operon attenuation protein / uracil phosphoribosyltransferase: pyrR (SLITO_v1c07540).
* Uridine => UMP. ATP + Uridine <=> ADP + UMP (R00964, EC 2.7.1.48). Catalysed by uridine kinase: udk (SLITO_v1c03860).
* Uridine => UMP. GTP + Uridine <=> GDP + UMP (R00968, EC 2.7.1.48). Catalysed by uridine kinase: udk.
* Uridine <=> Uracil. Uridine + Orthophosphate <=> Uracil + alpha-D-Ribose 1-phosphate (R01876, EC 2.4.2.2). Catalysed by pyrimidine-nucleoside phosphorylase: deoA (SLITO_v1c02730).
* Cytidine => CMP. ATP + Cytidine <=> ADP + CMP (R00513, EC 2.7.1.48). Catalysed by uridine kinase: udk.
* CMP <=> CDP. ATP + CMP <=> ADP + CDP (R00512, EC 2.7.4.25). Catalysed by CMP/dCMP kinase: cmk (SLITO_v1c08330).
* Cytidine => CMP. GTP + Cytidine <=> GDP + CMP (R00517, EC 2.7.1.48). Catalysed by uridine kinase: udk.
* Cytidine => Uridine. Cytidine + H2O <=> Uridine + Ammonia (R01878, EC 3.5.4.5). Catalysed by cytidine deaminase: cdd (SLITO_v1c02870).
* Cytidine <=> Cytosine. Cytidine + Orthophosphate <=> Cytosine + alpha-D-Ribose 1-phosphate (R02296, EC 2.4.2.2). Catalysed by pyrimidine-nucleoside phosphorylase: deoA.
* dCMP => dUMP. dCMP + H2O <=> dUMP + Ammonia (R01663, EC 3.5.4.12). Catalysed by dCMP deaminase: comEB (SLITO_v1c02660).
* dUMP => dUDP. ATP + dUMP <=> ADP + dUDP (R02098, EC 2.7.4.9). Catalysed by dTMP kinase: tmk.
* Deoxyuridine => dUMP. ATP + Deoxyuridine <=> ADP + dUMP (R02099, EC 2.7.1.21). Catalysed by thymidine kinase: tdk (SLITO_v1c10640).
* dCMP <=> dCDP. ATP + dCMP <=> ADP + dCDP (R01665, EC 2.7.4.25). Catalysed by CMP/dCMP kinase: cmk.
* Deoxycytidine => Deoxyuridine. Deoxycytidine + H2O <=> Deoxyuridine + Ammonia (R02485, EC 3.5.4.5). Catalysed by cytidine deaminase: cdd.
* Thymidine => dTMP. ATP + Thymidine <=> ADP + dTMP (R01567, EC 2.7.1.21). Catalysed by thymidine kinase: tdk.
* Thymidine <=> Thymine. Thymidine + Orthophosphate <=> Thymine + 2-Deoxy-D-ribose 1-phosphate (R01570, EC 2.4.2.2). Catalysed by pyrimidine-nucleoside phosphorylase: deoA.
* Adenosine <=> Adenine. Adenosine + Orthophosphate <=> Adenine + alpha-D-Ribose 1-phosphate (R01561, EC 2.4.2.1). Catalysed by purine-nucleoside phosphorylase: deoD.
* Xanthine => Xanthosine 5'-phosphate. Xanthosine 5'-phosphate + Diphosphate <=> Xanthine + 5-Phospho-alpha-D-ribose 1-diphosphate (R02142, EC 2.4.2.8). Catalysed by hypoxanthine phosphoribosyltransferase: hprT.
* Xanthosine <=> Xanthine. Xanthosine + Orthophosphate <=> Xanthine + alpha-D-Ribose 1-phosphate (R02297, EC 2.4.2.1). Catalysed by purine-nucleoside phosphorylase: deoD.
* ATP => dATP. ATP + Formate <=> dATP + CO2 + H2O (R11634, EC 1.1.98.6). Catalysed by ribonucleoside-triphosphate reductase (formate): nrdD (SLITO_v1c00740).
* GTP => dGTP. GTP + Formate <=> dGTP + CO2 + H2O (R11633, EC 1.1.98.6). Catalysed by ribonucleoside-triphosphate reductase (formate): nrdD.
* UTP => dUTP. UTP + Formate <=> dUTP + CO2 + H2O (R11635, EC 1.1.98.6). Catalysed by ribonucleoside-triphosphate reductase (formate): nrdD.
* CTP => dCTP. CTP + Formate <=> dCTP + CO2 + H2O (R11636, EC 1.1.98.6). Catalysed by ribonucleoside-triphosphate reductase (formate): nrdD.
* XTP => Xanthosine 5'-phosphate. XTP + H2O <=> Xanthosine 5'-phosphate + Diphosphate (R02720, EC 3.6.1.66). Catalysed by XTP/dITP diphosphohydrolase: rdgB (SLITO_v1c03540).
* dITP => 2'-Deoxyinosine 5'-phosphate. dITP + H2O <=> 2'-Deoxyinosine 5'-phosphate + Diphosphate (R03531, EC 3.6.1.66). Catalysed by XTP/dITP diphosphohydrolase: rdgB.
* Deoxyinosine <=> Hypoxanthine. Deoxyinosine + Orthophosphate <=> Hypoxanthine + 2-Deoxy-D-ribose 1-phosphate (R02748, EC 2.4.2.1). Catalysed by purine-nucleoside phosphorylase: deoD.
* dAMP <=> dADP. ATP + dAMP <=> ADP + dADP (R01547, EC 2.7.4.3). Catalysed by adenylate kinase: adk.
* Deoxyadenosine <=> Adenine. Deoxyadenosine + Orthophosphate <=> Adenine + 2-Deoxy-D-ribose 1-phosphate (R02557, EC 2.4.2.1). Catalysed by purine-nucleoside phosphorylase: deoD.
